AGORA2 Acinetobacter calcoaceticus NIPH 13: Glutathione metabolism
Organism: Acinetobacter calcoaceticus NIPH 13
12 reactions and 18 genes.

- L-3-Cyanoalanine + L-glutamate + H+ <-> gamma-Glutamyl-beta-cyanoalanine + H2O in the cytosol. (5-Glutamyl)-peptide:amino-acid 5-glutamyltransferase (EC 2.3.2.2), encoded by F997_RS08550. MetaNetX MNXR74185.
- L-3-Cyanoalanine + L-glutamate + 2 H+ -> gamma-Glutamyl-3-aminopropiononitrile + CO2 + H2O in the cytosol. (5-Glutamyl)-peptide:amino-acid 5-glutamyltransferase (EC 2.3.2.2), encoded by F997_RS08550. MetaNetX MNXR79647.
- L-gamma-Glutamyl-L-amino acid <-> 5-oxoprolinate + L-2-Amino acid in the cytosol. (5-L-Glutamyl)-L-amino-acid 5-glutamyltransferase (cyclizing), encoded by DY143_RS02395 [WP_004641630.1].
- L-cysteinylglycine + H2O -> L-cysteine + Glycine in the cytosol. Alanyl Aminopeptidase (Cys-Gly) (EC 3.4.11.1, 3.4.11.2, 3.4.11.23, 3.4.13.-, 3.4.13.18), encoded by (WP_004643502.1 or F997_RS16705 or F997_RS14640) or F997_RS05335 or F997_RS15410 or F997_RS16450. Rhea 28786; KEGG R00899; MetaNetX MNXR95828.
- ATP + L-cysteine + L-glutamate -> ADP + gamma-L-Glutamyl-L-cysteine + H+ + phosphate in the cytosol. Gamma-Glutamylcysteine Synthetase (EC 6.3.2.2), encoded by F997_RS03540 or WP_004640055.1. Rhea 13288; KEGG R00894; MetaNetX MNXR100074.
- ATP + gamma-L-Glutamyl-L-cysteine + Glycine -> ADP + Reduced glutathione + H+ + phosphate in the cytosol. Glutathione Synthetase (EC 6.3.2.3), encoded by F997_RS03380. Rhea 13560; KEGG R00497; MetaNetX MNXR100450.
- 15(S)-HPETE(1-) + 2 Reduced glutathione <-> Oxidized glutathione + H2O + (15S)-15-Hydroxy-5,8,11-cis-13-trans-eicosatetraenoate in the cytosol. Glutathione: 15-HPETE oxidoreductase, encoded by F997_RS05030 or DY143_RS05870 [WP_003651303.1] or DY143_RS00960 [WP_004640554.1] or F997_RS12005.
- 2 Reduced glutathione + Hydrogen peroxide -> Oxidized glutathione + 2 H2O in the cytosol. Glutathione Peroxidase (EC 1.11.1.9), encoded by (F997_RS12005 or F997_RS05030 or DY143_RS05870 [WP_003651303.1] or DY143_RS00960 [WP_004640554.1]) or (F997_RS12005 or F997_RS05030 or DY143_RS05870 [WP_003651303.1] or DY143_RS00960 [WP_004640554.1]). MetaNetX MNXR2828.
- (gamma-Glutamylcysteine)n-glycine + Reduced glutathione <-> [Glu(-Cys)]n+1-Gly + Glycine in the cytosol. Glutathione:poly(4-glutamyl-cysteinyl)glycine 4-glutamylcysteinyltransferase, encoded by WP_004641677.1.
- gamma-L-Glutamyl-L-cysteine -> 5-oxoprolinate + L-cysteine in the cytosol. (5-L-Glutamyl)-L-Amino-Acid 5-Glutamyltransferase (Cyclizing) (EC 2.3.2.4), encoded by DY143_RS02395 [WP_004641630.1]. KEGG R02743; MetaNetX MNXR105350.
- L-cysteinylglycine + L-glutamate -> Reduced glutathione + H2O in the cytosol. Gamma-glutamyltransferase (EC 2.3.2.2), encoded by F997_RS08550. MetaNetX MNXR31648.
- N1,N8-Bis(glutathionyl)spermidine + Hydroperoxide <-> H2O + ROH + Trypanothione disulfide in the cytosol. trypanothione:hydroperoxide oxidoreductase, encoded by ahpC [WP_003652649.1] or WP_004643684.1.